One subsystem of TrL1_transposed_filled_constrained (YahyaFarooqi/AntiGEM), a genome-scale metabolic model of Bacillus subtilis subsp. subtilis str. 168: 11 reactions and 17 genes.
The model file names no subsystems; reactions are grouped by the subsystem or pathway that their identifiers have in BiGG, VMH, KEGG or MetaCyc, so a group may be only a fragment of its pathway.

- 3 AMP [extracellular space] + H+ [extracellular space] → 3 AMP [cytosol] + H+ [cytosol]. 3  AMP transport inout via proton symport, no gene assigned.
- H+ [extracellular space] + L-Phenylalanine [extracellular space] → H+ [cytosol] + L-Phenylalanine [cytosol]. L phenylalanine reversible transport via proton symport, no gene assigned. Closed in the default model.
- Calcium [extracellular space] + H+ [cytosol] → Calcium [cytosol] + H+ [extracellular space]. Calcium transport inout via proton antiporter, encoded by chaA [BSU07920].
- Citrate [extracellular space] + H+ [extracellular space] + Magnesium [extracellular space] → Citrate [cytosol] + H+ [cytosol] + Magnesium [cytosol]. Citrate transport in via Mg complex, encoded by citM [BSU07610].
- Iron (Fe3+) [extracellular space] → Iron (Fe3+) [cytosol]. Ferric iron uptake, plasma membrane, encoded by efeU [BSU38280] and efeM [BSU38270] and efeB [BSU38260].
- L-Glutamate [extracellular space] + H+ [extracellular space] → L-Glutamate [cytosol] + H+ [cytosol]. L glutamate transport via proton symport  reversible, encoded by gltT [BSU10220] or gltP [BSU02340].
- Potassium [extracellular space] → Potassium [cytosol]. Potassium transport via uniport (facilitated diffusion), encoded by kbfO [BSU31322].
- H+ [extracellular space] + Sulfate [extracellular space] → H+ [cytosol] + Sulfate [cytosol]. Sulfate transport in via proton symport, encoded by ybaR [BSU01580] or cysP [BSU15580] or yvdB [BSU34660].
- H+ [extracellular space] + Urate [extracellular space] → H+ [cytosol] + Urate [cytosol]. Urate permease, encoded by pucK [BSU32440] or pucJ [BSU32430]. Closed in the default model.
- H+ [extracellular space] + L-Tryptophan [extracellular space] → H+ [cytosol] + L-Tryptophan [cytosol]. L tryptophan reversible transport via proton symport, encoded by trpP [BSU10010].
- D-Glucose [extracellular space] + Phosphoenolpyruvate [cytosol] → D-Glucose 6-phosphate [cytosol] + Pyruvate [cytosol]. D-glucose transport via PEP:Pyr PTS, encoded by ptsG [BSU13890] and ptsH [BSU13900] and ptsI [BSU13910].

Genes: chaA, citM, efeU, efeM, efeB, gltT, gltP, kbfO, ybaR, cysP, yvdB, pucK, pucJ, trpP, ptsG, ptsH, ptsI

Subsystem: Transport